A KEGG organism pathway
Organism: Brucella melitensis bv. 1 16M (Prokaryotes > Bacteria > Alphaproteobacteria > Brucella)
The steps and any description are KEGG's general ones. This genome's genes are matched to them by orthology.

[Reaction sequence 1]
1) Oxaloacetate + Acetyl-CoA => Citrate. Citrate + CoA <=> Acetyl-CoA + H2O + Oxaloacetate (R00351, EC 2.3.3.1). Catalysed by citrate synthase: gltA (DK63_584).
2) Citrate => Isocitrate. Citrate <=> cis-Aconitate + H2O (R01325, EC 4.2.1.3). Catalysed by aconitate hydratase: acnA (DK63_1635). Then: Isocitrate <=> cis-Aconitate + H2O (R01900, EC 4.2.1.3). Catalysed by aconitate hydratase: acnA. Alternatively: Citrate <=> Isocitrate (R01324, EC 4.2.1.3). Catalysed by aconitate hydratase: acnA.
3) Isocitrate => 2-Oxoglutarate. Isocitrate + NADP+ <=> Oxalosuccinate + NADPH + H+ (R01899, EC 1.1.1.42). Catalysed by isocitrate dehydrogenase: DK63_632. Then: Oxalosuccinate <=> 2-Oxoglutarate + CO2 (R00268, EC 1.1.1.42). Catalysed by isocitrate dehydrogenase: DK63_632. Alternatively: Isocitrate + NADP+ <=> 2-Oxoglutarate + CO2 + NADPH + H+ (R00267, EC 1.1.1.42). Catalysed by isocitrate dehydrogenase: DK63_632.

[Reaction sequence 2]
1) L-Glutamate => N-Acetyl-L-glutamate. Acetyl-CoA + L-Glutamate <=> CoA + N-Acetyl-L-glutamate (R00259, EC 2.3.1.1). Catalysed by glutamate N-acetyltransferase / amino-acid N-acetyltransferase: argJ (DK63_1310).
2) N-Acetyl-L-glutamate => N-Acetyl-L-glutamate 5-phosphate. ATP + N-Acetyl-L-glutamate <=> ADP + N-Acetyl-L-glutamate 5-phosphate (R02649, EC 2.7.2.8). Catalysed by acetylglutamate kinase: argB (DK63_2969).
3) N-Acetyl-L-glutamate 5-phosphate => N-Acetyl-L-glutamate 5-semialdehyde. N-Acetyl-L-glutamate 5-semialdehyde + Orthophosphate + NADP+ <=> N-Acetyl-L-glutamate 5-phosphate + NADPH + H+ (R03443, EC 1.2.1.38). Catalysed by N-acetyl-gamma-glutamyl-phosphate reductase: argC (DK63_240).
4) N-Acetyl-L-glutamate 5-semialdehyde => N-Acetylornithine. N-Acetylornithine + 2-Oxoglutarate <=> N-Acetyl-L-glutamate 5-semialdehyde + L-Glutamate (R02283, EC 2.6.1.11). Catalysed by acetylornithine/N-succinyldiaminopimelate aminotransferase: argD (DK63_1870).
5) N-Acetylornithine => L-Ornithine. N-Acetylornithine + L-Glutamate <=> L-Ornithine + N-Acetyl-L-glutamate (R02282, EC 2.3.1.35). Catalysed by glutamate N-acetyltransferase / amino-acid N-acetyltransferase: argJ.

[Reaction sequence 3]
1) 3-Methyl-2-oxobutanoic acid + Acetyl-CoA => alpha-Isopropylmalate. alpha-Isopropylmalate + CoA <=> Acetyl-CoA + 3-Methyl-2-oxobutanoic acid + H2O (R01213, EC 2.3.3.13). Catalysed by 2-isopropylmalate synthase: DK63_133, DK63_134, DK63_135, leuA (DK63_972).
2) alpha-Isopropylmalate => (2R,3S)-3-Isopropylmalate. alpha-Isopropylmalate <=> 2-Isopropylmaleate + H2O (R03968, EC 4.2.1.33). Catalysed by 3-isopropylmalate/(R)-2-methylmalate dehydratase large subunit: leuC (DK63_1278); 3-isopropylmalate/(R)-2-methylmalate dehydratase small subunit: leuD (DK63_2826). Then: (2R,3S)-3-Isopropylmalate <=> 2-Isopropylmaleate + H2O (R04001, EC 4.2.1.33). Catalysed by 3-isopropylmalate/(R)-2-methylmalate dehydratase large subunit: leuC; 3-isopropylmalate/(R)-2-methylmalate dehydratase small subunit: leuD.
3) (2R,3S)-3-Isopropylmalate => 4-Methyl-2-oxopentanoate. (2R,3S)-3-Isopropylmalate + NAD+ <=> (2S)-2-Isopropyl-3-oxosuccinate + NADH + H+ (R04426, EC 1.1.1.85). Catalysed by 3-isopropylmalate dehydrogenase: leuB (DK63_2833). Then: 4-Methyl-2-oxopentanoate + CO2 <=> (2S)-2-Isopropyl-3-oxosuccinate (R01652). Non-enzymatic.

[Reaction sequence 4 (genes listed for only part of it)]
1) Pyruvate => (S)-2-Acetolactate. (S)-2-Acetolactate + CO2 <=> 2 Pyruvate (R00226, EC 2.2.1.6). Catalysed by acetolactate synthase I/II/III large subunit: DK63_2888, ilvB (DK63_808); acetolactate synthase I/III small subunit: ilvN (DK63_807).
2) (S)-2-Acetolactate <=> 3-Hydroxy-3-methyl-2-oxobutanoic acid (R05071, EC 1.1.1.86). Catalysed by ketol-acid reductoisomerase: ilvC (DK63_801).
3) 3-Hydroxy-3-methyl-2-oxobutanoic acid => (R)-2,3-Dihydroxy-3-methylbutanoate. (R)-2,3-Dihydroxy-3-methylbutanoate + NADP+ <=> 3-Hydroxy-3-methyl-2-oxobutanoic acid + NADPH + H+ (R04440, EC 1.1.1.86). Catalysed by ketol-acid reductoisomerase: ilvC.
  Alternative to steps 2-3: (S)-2-Acetolactate => (R)-2,3-Dihydroxy-3-methylbutanoate. (R)-2,3-Dihydroxy-3-methylbutanoate + NADP+ <=> (S)-2-Acetolactate + NADPH + H+ (R04439, EC 1.1.1.86). Catalysed by ketol-acid reductoisomerase: ilvC.
4) (R)-2,3-Dihydroxy-3-methylbutanoate => 3-Methyl-2-oxobutanoic acid. (R)-2,3-Dihydroxy-3-methylbutanoate <=> 3-Methyl-2-oxobutanoic acid + H2O (R04441, EC 4.2.1.9). Catalysed by dihydroxy-acid dehydratase: ilvD (DK63_1641).
5) 3-Methyl-2-oxobutanoic acid <=> L-Valine. Reaction R01214. No gene is listed for this step.
6) New starting compound: 2-Oxobutanoate => (S)-2-Aceto-2-hydroxybutanoate. Pyruvate + 2-Oxobutanoate <=> (S)-2-Aceto-2-hydroxybutanoate + CO2 (R08648, EC 2.2.1.6). Catalysed by acetolactate synthase I/II/III large subunit: DK63_2888, ilvB; acetolactate synthase I/III small subunit: ilvN.
7) (S)-2-Aceto-2-hydroxybutanoate <=> (R)-3-Hydroxy-3-methyl-2-oxopentanoate (R05069, EC 1.1.1.86). Catalysed by ketol-acid reductoisomerase: ilvC.
8) (R)-3-Hydroxy-3-methyl-2-oxopentanoate => (R)-2,3-Dihydroxy-3-methylpentanoate. (R)-2,3-Dihydroxy-3-methylpentanoate + NADP+ <=> (R)-3-Hydroxy-3-methyl-2-oxopentanoate + NADPH + H+ (R05068, EC 1.1.1.86). Catalysed by ketol-acid reductoisomerase: ilvC.
9) (R)-2,3-Dihydroxy-3-methylpentanoate => (S)-3-Methyl-2-oxopentanoic acid. (R)-2,3-Dihydroxy-3-methylpentanoate <=> (S)-3-Methyl-2-oxopentanoic acid + H2O (R05070, EC 4.2.1.9). Catalysed by dihydroxy-acid dehydratase: ilvD.
10) (S)-3-Methyl-2-oxopentanoic acid <=> L-Isoleucine. Reaction R02199. No gene is listed for this step.

[Reaction sequence 5 (genes listed for only part of it)]
1) Pyruvate => (R)-2-Methylmalate. Reaction R07399. No gene is listed for this step.
2) (R)-2-Methylmalate => 2-Methylmaleate. (R)-2-Methylmalate <=> 2-Methylmaleate + H2O (R03896, EC 4.2.1.35). Catalysed by 3-isopropylmalate/(R)-2-methylmalate dehydratase large subunit: leuC; 3-isopropylmalate/(R)-2-methylmalate dehydratase small subunit: leuD.
3) 2-Methylmaleate => D-erythro-3-Methylmalate. 2-Methylmaleate + H2O <=> D-erythro-3-Methylmalate (R03898, EC 4.2.1.35). Catalysed by 3-isopropylmalate/(R)-2-methylmalate dehydratase large subunit: leuC; 3-isopropylmalate/(R)-2-methylmalate dehydratase small subunit: leuD.
4) D-erythro-3-Methylmalate => 2-Oxobutanoate. 2-Oxobutanoate + CO2 + NADH + H+ <=> D-erythro-3-Methylmalate + NAD+ (R00994, EC 1.1.1.85). Catalysed by 3-isopropylmalate dehydrogenase: leuB.

[Further reactions]
  L-Aspartate => 4-Phospho-L-aspartate. ATP + L-Aspartate <=> ADP + 4-Phospho-L-aspartate (R00480, EC 2.7.2.4). Catalysed by aspartate kinase: DK63_1247.
  4-Phospho-L-aspartate => L-Aspartate 4-semialdehyde. L-Aspartate 4-semialdehyde + Orthophosphate + NADP+ <=> 4-Phospho-L-aspartate + NADPH + H+ (R02291, EC 1.2.1.11). Catalysed by aspartate-semialdehyde dehydrogenase: asd (DK63_2830).
  Links 2-Oxoglutarate + L-Phenylalanine and L-Glutamate + Phenylpyruvate. L-Phenylalanine + 2-Oxoglutarate <=> Phenylpyruvate + L-Glutamate (R00694, EC 2.6.1.1). Catalysed by aspartate aminotransferase: DK63_907.
  Links 2-Oxoglutarate + L-Tyrosine and L-Glutamate + 3-(4-Hydroxyphenyl)pyruvate. L-Tyrosine + 2-Oxoglutarate <=> 3-(4-Hydroxyphenyl)pyruvate + L-Glutamate (R00734, EC 2.6.1.1). Catalysed by aspartate aminotransferase: DK63_907.
  2-Oxoglutarate => Succinyl-CoA. 2-Oxoglutarate + CoA + NAD+ <=> Succinyl-CoA + CO2 + NADH + H+ (R08549, EC 1.2.1.105). Catalysed by 2-oxoglutarate dehydrogenase E1 component: sucA (DK63_1295); dihydrolipoyl dehydrogenase: lpdA (DK63_1290), lpdV (DK63_2501), lpdA (DK63_563); 2-oxoglutarate dehydrogenase E2 component (dihydrolipoamide succinyltransferase): sucB (DK63_1294).
  2-Oxoadipate => Glutaryl-CoA. 2-Oxoadipate + CoA + NAD+ <=> Glutaryl-CoA + CO2 + NADH + H+ (R01933, EC 1.2.1.-). Catalysed by dihydrolipoyl dehydrogenase: lpdA, lpdV; 2-oxoglutarate dehydrogenase E2 component (dihydrolipoamide succinyltransferase): sucB.
  Pyruvate => Acetyl-CoA. Pyruvate + CoA + NAD+ <=> Acetyl-CoA + CO2 + NADH + H+ (R00209, EC 1.2.1.104). Catalysed by pyruvate dehydrogenase E1 component subunit alpha: pdhA (DK63_566); pyruvate dehydrogenase E1 component subunit beta: DK63_565; dihydrolipoyl dehydrogenase: lpdA, lpdV; pyruvate dehydrogenase E2 component (dihydrolipoyllysine-residue acetyltransferase): DK63_3186, DK63_564.
  3-Methyl-2-oxobutanoic acid => 2-Methylpropanoyl-CoA. 3-Methyl-2-oxobutanoic acid + CoA + NAD+ <=> 2-Methylpropanoyl-CoA + CO2 + NADH + H+ (R01210, EC 1.2.1.25). Catalysed by 2-oxoisovalerate dehydrogenase E1 component subunit alpha: bkdA1 (DK63_2497); 2-oxoisovalerate dehydrogenase E1 component subunit beta: bkdA2 (DK63_2498); dihydrolipoyl dehydrogenase: lpdA, lpdV; 2-oxoisovalerate dehydrogenase E2 component (dihydrolipoyl transacylase): bkdB (DK63_2499); 2-oxoisovalerate dehydrogenase E1 component: DK63_3048, DK63_3185.
  (S)-3-Methyl-2-oxopentanoic acid => (S)-2-Methylbutanoyl-CoA. (S)-3-Methyl-2-oxopentanoic acid + CoA + NAD+ <=> (S)-2-Methylbutanoyl-CoA + CO2 + NADH + H+ (R03171, EC 1.2.1.25). Catalysed by 2-oxoisovalerate dehydrogenase E1 component subunit alpha: bkdA1; 2-oxoisovalerate dehydrogenase E1 component subunit beta: bkdA2; dihydrolipoyl dehydrogenase: lpdA, lpdV; 2-oxoisovalerate dehydrogenase E2 component (dihydrolipoyl transacylase): bkdB; 2-oxoisovalerate dehydrogenase E1 component: DK63_3048, DK63_3185.
  Oxaloacetate <=> L-Aspartate. L-Aspartate + 2-Oxoglutarate <=> Oxaloacetate + L-Glutamate (R00355, EC 2.6.1.1). Catalysed by aspartate aminotransferase: DK63_907.
  alpha-Isopropylmalate => (2R,3S)-3-Isopropylmalate. (2R,3S)-3-Isopropylmalate <=> alpha-Isopropylmalate (R10170, EC 4.2.1.33). Catalysed by 3-isopropylmalate/(R)-2-methylmalate dehydratase large subunit: leuC; 3-isopropylmalate/(R)-2-methylmalate dehydratase small subunit: leuD.
  (2R,3S)-3-Isopropylmalate => 4-Methyl-2-oxopentanoate. (2R,3S)-3-Isopropylmalate + NAD+ <=> 4-Methyl-2-oxopentanoate + CO2 + NADH + H+ (R10052, EC 1.1.1.85). Catalysed by 3-isopropylmalate dehydrogenase: leuB.
  4-Methyl-2-oxopentanoate => 3-Methylbutanoyl-CoA. 4-Methyl-2-oxopentanoate + CoA + NAD+ <=> 3-Methylbutanoyl-CoA + CO2 + NADH + H+ (R01651, EC 1.2.1.25). Catalysed by 2-oxoisovalerate dehydrogenase E1 component subunit alpha: bkdA1; 2-oxoisovalerate dehydrogenase E1 component subunit beta: bkdA2; dihydrolipoyl dehydrogenase: lpdA, lpdV; 2-oxoisovalerate dehydrogenase E2 component (dihydrolipoyl transacylase): bkdB; 2-oxoisovalerate dehydrogenase E1 component: DK63_3048, DK63_3185.
  2-(2'-Methylthio)ethylmalic acid <=> 3-(2'-Methylthio)ethylmalic acid (R08620, EC 4.2.1.170). Catalysed by 3-isopropylmalate/(R)-2-methylmalate dehydratase large subunit: leuC.
  2-(3'-Methylthio)propylmalic acid <=> 3-(3'-Methylthio)propylmalic acid (R08624, EC 4.2.1.170). Catalysed by 3-isopropylmalate/(R)-2-methylmalate dehydratase large subunit: leuC.
  2-(4'-Methylthio)butylmalic acid <=> 3-(4'-Methylthio)butylmalic acid (R08628, EC 4.2.1.170). Catalysed by 3-isopropylmalate/(R)-2-methylmalate dehydratase large subunit: leuC.
  2-(5'-Methylthio)pentylmalic acid <=> 3-(5'-Methylthio)pentylmalic acid (R08634, EC 4.2.1.170). Catalysed by 3-isopropylmalate/(R)-2-methylmalate dehydratase large subunit: leuC.
  2-(6'-Methylthio)hexylmalic acid <=> 3-(6'-Methylthio)hexylmalic acid (R08641, EC 4.2.1.170). Catalysed by 3-isopropylmalate/(R)-2-methylmalate dehydratase large subunit: leuC.
  2-(7'-Methylthio)heptylmalic acid <=> 3-(7'-Methylthio)heptylmalic acid (R08645, EC 4.2.1.170). Catalysed by 3-isopropylmalate/(R)-2-methylmalate dehydratase large subunit: leuC.

This pathway is 2-Oxocarboxylic acid metabolism - Brucella melitensis bv. 1 16M.
KEGG pathway bmel01210
Class: Pathway map

[Modules complete in this genome]
  Ornithine biosynthesis, glutamate => ornithine (M00028)
  Citrate cycle, first carbon oxidation, oxaloacetate => 2-oxoglutarate (M00010)
  Citrate cycle, second carbon oxidation, 2-oxoglutarate => oxaloacetate (M00011)
  Leucine biosynthesis, 2-oxoisovalerate => 2-oxoisocaproate (M00432)
  Pyruvate oxidation, pyruvate => acetyl-CoA (M00307)
